AGORA2 Enterococcus faecalis 7430315 3: genome-scale metabolic model of Enterococcus faecalis 7430315 3 (version 2.01)
AGORA2 reconstructs the metabolism of human-associated microbes: drafts from KBase/ModelSEED refined with the DEMETER pipeline (Heinken et al. 2023, PMID 36658342).

The model has 1218 reactions, 1051 metabolites and 776 genes. Metabolites by compartment: cytosol 893, extracellular space 158.

Subsystems (reactions, genes):
- Exchange/demand reaction: 173, 116
- Transport, extracellular: 167, 178
- Glycerophospholipid metabolism: 154, 20
- Fatty acid synthesis: 109, 6
- Nucleotide interconversion: 70, 35
- Cell wall biosynthesis: 64, 31
- Glycolysis/gluconeogenesis: 30, 37
- Ubiquinone and other terpenoid-quinone biosynthesis: 24, 11
- Folate metabolism: 22, 14
- Pyrimidine synthesis: 22, 15
- Pentose phosphate pathway: 22, 17
- Peptide metabolism: 18, 2
- Pyruvate metabolism: 17, 23
- Valine, leucine, and isoleucine metabolism: 16, 8
- Pyrimidine catabolism: 16, 12
- Arginine and proline metabolism: 15, 19
- Purine catabolism: 12, 12
- Aminosugar metabolism: 12, 17
- Methionine and cysteine metabolism: 12, 17
- Terpenoid backbone biosynthesis: 12, 6
- Vitamin B12 metabolism: 11, 1
- Purine synthesis: 11, 13
- Reactions with no subsystem: 11, 10
- Starch and sucrose metabolism: 11, 13
- Phenylalanine metabolism: 11, 13
- NAD metabolism: 11, 9
- Glycine, serine, alanine, and threonine metabolism: 10, 8
- Fructose and mannose metabolism: 10, 9
- Inositol phosphate metabolism: 9, 6
- CoA synthesis: 9, 10
- Thiamine metabolism: 9, 10
- Galactose metabolism: 8, 13
- Lysine metabolism: 7, 6
- Glutamate metabolism: 7, 8
- Heme synthesis: 7, 1
- Vitamin B2 metabolism: 6, 6
- Tyrosine metabolism: 5, 6
- Pentose and glucuronate interconversions: 5, 6
- Alanine and aspartate metabolism: 5, 6
- Squalene and cholesterol synthesis: 5, 5
- Propanoate metabolism: 4, 4
- Nucleotide salvage pathway: 4, 5
- Glutathione metabolism: 4, 4
- Citric acid cycle: 4, 6
- Cholesterol metabolism: 4, 5
- Urea cycle: 4, 2
- Vitamin B6 metabolism: 3, 4
- Fatty acid oxidation: 3, 5
- Butanoate metabolism: 3, 2
- Drug metabolism: 3, 6
- Plant polysaccharide degradation: 3, 0
- Glyoxylate and dicarboxylate metabolism: 3, 2
- ROS detoxification: 3, 3
- Nucleotide sugar metabolism: 2, 3
- tRNA Charging: 2, 1
- Selenoamino acid metabolism: 2, 2
- Unassigned: 2, 5
- Benzoate degradation: 1, 1
- Biotin metabolism: 1, 3
- Tetrahydrobiopterin metabolism: 1, 1
- Miscellaneous: 1, 0
- Biosynthesis of siderophore group nonribosomal peptides: 1, 1
- Oxidative phosphorylation: 1, 1
- Lipoate metabolism: 1, 2
- Lipopolysaccharide biosynthesis: 1, 1
- Others: 1, 1
- Sulfur metabolism: 1, 2